Pyruvate metabolism in Zea mays
Subsystem of all_models_refined (auz107/DS_Lab), a genome-scale metabolic model of Zea mays. It holds 19 reactions and 36 genes.
The model file names no subsystems; reactions are grouped by the subsystem or pathway that their identifiers have in BiGG, VMH, KEGG or MetaCyc, so a group may be only a fragment of its pathway.

1. pyruvaldehyde:NAD+ oxidoreductase; 2-oxopropanal:NAD+ oxidoreductase
   H2O + NAD+ + Methylglyoxal → H+ + Pyruvate + NADH  (cytosol)

2. Pyruvate:oxygen 2-oxidoreductase (phosphorylating)
   Orthophosphate + H+ + Pyruvate + Oxygen → CO2 + H2O2 + Acetyl phosphate  (cytosol)
   Genes: LOC100279807

3. diphosphate:acetate phosphotransferase
   Orthophosphate + Acetyl phosphate → Diphosphate + Acetate  (cytosol)
   Genes: LOC100274333

4. (S)-malate:NAD+ oxidoreductase (decarboxylating)
   NAD+ + (S)-Malate → Pyruvate + CO2 + NADH  (cytosol)
   Genes: LOC100285548 or LOC100285548 or LOC100285548 or LOC100192478

5. (S)-Malate:NADP+ oxidoreductase(oxaloacetate-decarboxylating)
   NADP+ + (S)-Malate → Pyruvate + CO2 + NADPH  (cytosol)

6. 2-Hydroxyethylenedicarboxylate carboxy-lyase (pyruvate-forming)
   2 H+ + 2-Hydroxyethylenedicarboxylate → Pyruvate + CO2  (cytosol)
   Genes: LOC103648617 or LOC100283790

7. acetyl adenylate:CoA acetyltransferase
   CoA + Acetyl adenylate ⇌ H+ + AMP + Acetyl-CoA  (cytosol)
   Genes: LOC100217180 or GRMZM2G067453

8. ATP:acetate adenylyltransferase
   ATP + Acetate ⇌ Acetyl adenylate + Diphosphate  (mitochondrion)
   Genes: NP_001152396

9. acetyl adenylate:CoA acetyltransferase
   CoA + Acetyl adenylate ⇌ H+ + Acetyl-CoA + AMP  (mitochondrion)
   Genes: LOC103638831 and LOC103638831 and LOC100272962 and LOC541808 and GRMZM2G544441 and AC233870.1_FG001 and LOC100193064 and LOC100282666 and LOC100191189 and LOC100283820 and LOC100216757 and LOC100191199 and LOC100191902 and LOC100273101 and LOC100272765 and LOC100282302 and LOC100384804 and LOC100272833 and LOC100383776

10. acetaldehyde:acceptor oxidoreductase
   H2O + Acetaldehyde + Hydrogen-acceptor → Hydrogen-donor + Acetate  (cytosol)
   Genes: LOC100273486

11. (S)-Malate:NADP+ oxidoreductase
   H+ + NADPH + Oxaloacetate → (S)-Malate + NADP+  (compartment p)
   Genes: LOC103649667

12. (S)-malate:NAD+ oxidoreductase (decarboxylating)
   NAD+ + (S)-Malate → CO2 + Pyruvate + NADH  (compartment p)
   Genes: LOC542686

13. ATP:pyruvate,phosphate phosphotransferase
   Orthophosphate + ATP + Pyruvate → Diphosphate + AMP + 2 H+ + Phosphoenolpyruvate  (compartment p)

14. (S)-Malate:NADP+ oxidoreductase(oxaloacetate-decarboxylating)
   (S)-Malate + NADP+ → CO2 + Pyruvate + NADPH  (compartment p)
   Genes: LOC103648617 or LOC100283790

15. phosphate:oxaloacetate carboxy-lyase (adding phosphate;phosphoenolpyruvate-forming); Orthophosphate:oxaloacetate carboxyl-lyase (phosphorylating)
   H2O + CO2 + Phosphoenolpyruvate ⇌ Orthophosphate + Oxaloacetate  (cytosol)
   Genes: LOC101202696

16. acetyl-CoA:glyoxylate C-acetyltransferase (thioester-hydrolysing, carboxymethyl-forming); L-Malate glyoxylate-lyase (CoA-acetylating)
   H2O + Acetyl-CoA + Glyoxylate ⇌ CoA + (S)-Malate  (compartment x)
   Genes: LOC100501566

17. (S)-lactaldehyde:NAD+ oxidoreductase
   2 H+ + NADH + (S)-Lactate → H2O + NAD+ + (S)-Lactaldehyde  (cytosol)
   Genes: LOC103625850

18. (S)-Lactaldehyde:NADP+ oxidoreductase
   H+ + NADPH + Methylglyoxal → NADP+ + (S)-Lactaldehyde  (cytosol)
   Genes: LOC100283590 or LOC100191192

19. NTP:pyruvate O2-phosphotransferase
   Phosphoenolpyruvate + NDP → Pyruvate + Nucleoside triphosphate  (cytosol)
   Genes: LOC100384514